Metabolic pathways - Blastomonas sp. RAC04 (part 4 of 9)
KEGG pathway blas01100
Organism: Blastomonas sp. RAC04 (Prokaryotes > Bacteria > Alphaproteobacteria > Blastomonas)
The steps and any description are KEGG's general ones. This genome's genes are matched to them by orthology.

Tetrahydrofolate biosynthesis, GTP => THF (module M00126, partly present)
Step 4: 2,5-Diamino-6-(5'-triphosphoryl-3',4'-trihydroxy-2'-oxopentyl)-amino-4-oxopyrimidine <=> 7,8-Dihydroneopterin 3'-triphosphate. 7,8-Dihydroneopterin 3'-triphosphate + H2O <=> 2,5-Diamino-6-(5'-triphosphoryl-3',4'-trihydroxy-2'-oxopentyl)-amino-4-oxopyrimidine (R04639, EC 3.5.4.16). Catalysed by GTP cyclohydrolase IA: folE.
Step 5: 7,8-Dihydroneopterin 3'-triphosphate <=> Dihydroneopterin phosphate. Reaction R04638. No gene is listed for this step.
Step 6: Dihydroneopterin phosphate <=> 7,8-Dihydroneopterin. Reaction R04621. No gene is listed for this step.
* Alternative to steps 5-6: 7,8-Dihydroneopterin 3'-triphosphate <=> 7,8-Dihydroneopterin. 7,8-Dihydroneopterin 3'-triphosphate + 3 H2O <=> 7,8-Dihydroneopterin + 3 Orthophosphate (R04620, EC 3.1.3.1). Catalysed by alkaline phosphatase: BSY18_1809; alkaline phosphatase D: phoD (BSY18_1226), BSY18_1677.
Step 7: 7,8-Dihydroneopterin <=> 6-(Hydroxymethyl)-7,8-dihydropterin. Reaction R03504. No gene is listed for this step.
Step 8: 6-(Hydroxymethyl)-7,8-dihydropterin <=> 6-Hydroxymethyl-7,8-dihydropterin diphosphate. ATP + 6-(Hydroxymethyl)-7,8-dihydropterin <=> AMP + 6-Hydroxymethyl-7,8-dihydropterin diphosphate (R03503, EC 2.7.6.3). Catalysed by 2-amino-4-hydroxy-6-hydroxymethyldihydropteridine diphosphokinase: folK (BSY18_1534).
Step 9: From the product of step 7: 6-(Hydroxymethyl)-7,8-dihydropterin <=> Dihydropteroate. 6-(Hydroxymethyl)-7,8-dihydropterin + 4-Aminobenzoate <=> Dihydropteroate + H2O (R03066, EC 2.5.1.15). Catalysed by dihydropteroate synthase: folP (BSY18_1283).
Step 10: From the product of step 8: 6-Hydroxymethyl-7,8-dihydropterin diphosphate <=> Dihydropteroate. 6-Hydroxymethyl-7,8-dihydropterin diphosphate + 4-Aminobenzoate <=> Diphosphate + Dihydropteroate (R03067, EC 2.5.1.15). Catalysed by dihydropteroate synthase: folP.
Step 11: Dihydropteroate <=> Dihydrofolate. ATP + Dihydropteroate + L-Glutamate <=> ADP + Orthophosphate + Dihydrofolate (R02237, EC 6.3.2.12, 6.3.2.17). Catalysed by dihydrofolate synthase / folylpolyglutamate synthase: folC (BSY18_3315).
Step 12: Dihydrofolate <=> Tetrahydrofolate. Tetrahydrofolate + NAD+ <=> Dihydrofolate + NADH + H+ (R00936, EC 1.5.1.3). Catalysed by dihydrofolate reductase: BSY18_1391. Alternatively: Tetrahydrofolate + NADP+ <=> Dihydrofolate + NADPH + H+ (R00939, EC 1.5.1.3). Catalysed by dihydrofolate reductase: BSY18_1391.

Pentose phosphate pathway (Pentose phosphate cycle) (module M00004, partly present)
Step 1: beta-D-Glucose 6-phosphate <=> D-Glucono-1,5-lactone 6-phosphate. Reaction R02736 (zwf), as in step 1 of module M00008. Alternatively: beta-D-Glucose 6-phosphate + NAD+ <=> D-Glucono-1,5-lactone 6-phosphate + NADH + H+ (R10907, EC 1.1.1.363). Catalysed by glucose-6-phosphate 1-dehydrogenase: zwf.
Step 2: D-Glucono-1,5-lactone 6-phosphate <=> 6-Phospho-D-gluconate. Reaction R02035 (pgl), as in step 2 of module M00008.
Step 3: 6-Phospho-D-gluconate <=> D-Ribulose 5-phosphate. Reaction R01528 or R10221. No gene is listed for this step.
Step 4: D-Ribulose 5-phosphate <=> D-Xylulose 5-phosphate. Reaction R01529 (rpe), as in step 4 of module M00007.
Step 5: From the product of step 3: D-Ribulose 5-phosphate <=> D-Ribose 5-phosphate. Reaction R01056 (rpiB), as in step 5 of module M00007.
Step 6: D-Ribose 5-phosphate + D-Xylulose 5-phosphate <=> Sedoheptulose 7-phosphate + D-Glyceraldehyde 3-phosphate. Reaction R01641 (tkt), as in step 3 of module M00007.
Step 7: Sedoheptulose 7-phosphate + D-Glyceraldehyde 3-phosphate <=> D-Erythrose 4-phosphate + D-Fructose 6-phosphate. Reaction R08575 (fsa), as in step 2 of module M00007.
Step 8: D-Erythrose 4-phosphate + D-Xylulose 5-phosphate <=> D-Fructose 6-phosphate + D-Glyceraldehyde 3-phosphate. Reaction R01067 (tkt), as in step 1 of module M00007.
Step 9: D-Fructose 6-phosphate <=> alpha-D-Glucose 6-phosphate. alpha-D-Glucose 6-phosphate <=> D-Fructose 6-phosphate (R13199, EC 5.3.1.9). Catalysed by glucose-6-phosphate isomerase: BSY18_1002.
Step 10: alpha-D-Glucose 6-phosphate <=> beta-D-Glucose 6-phosphate (R02739, EC 5.3.1.9). Catalysed by glucose-6-phosphate isomerase: BSY18_1002.

Glycolysis (Embden-Meyerhof pathway), glucose => pyruvate (module M00001, partly present)
Step 1: alpha-D-Glucose <=> alpha-D-Glucose 6-phosphate. ATP + alpha-D-Glucose <=> ADP + alpha-D-Glucose 6-phosphate (R01786, EC 2.7.1.2). Catalysed by glucokinase: glk (BSY18_2082).
Step 2: alpha-D-Glucose 6-phosphate <=> D-Fructose 6-phosphate. Reaction R13199 (BSY18_1002), as in step 9 of module M00004.
Step 3: D-Fructose 6-phosphate <=> D-Fructose 1,6-bisphosphate. Reaction R00756 or R05805. No gene is listed for this step.
Step 4: D-Fructose 1,6-bisphosphate <=> Glycerone phosphate + D-Glyceraldehyde 3-phosphate. Reaction R01068 (BSY18_857), as in step 7 of module M00003.
Step 5: Glycerone phosphate <=> D-Glyceraldehyde 3-phosphate. Reaction R01015 (tpiA), as in step 6 of module M00003.
Step 6: D-Glyceraldehyde 3-phosphate <=> 3-Phospho-D-glyceroyl phosphate. Reaction R01061 (gap), as in step 5 of module M00003.
Step 7: 3-Phospho-D-glyceroyl phosphate <=> 3-Phospho-D-glycerate. Reaction R01512 (BSY18_856), as in step 4 of module M00003.
Step 8: 3-Phospho-D-glycerate <=> 2-Phospho-D-glycerate. Reaction R01518 (gpmA), as in step 3 of module M00003.
Step 9: 2-Phospho-D-glycerate <=> Phosphoenolpyruvate. Reaction R00658 (eno), as in step 2 of module M00003.
Step 10: Phosphoenolpyruvate <=> Pyruvate. ATP + Pyruvate <=> ADP + Phosphoenolpyruvate (R00200, EC 2.7.1.40). Catalysed by pyruvate kinase: pyk (BSY18_359).

Methionine biosynthesis, aspartate => homoserine => methionine (module M00017, partly present)
Step 1: L-Aspartate <=> 4-Phospho-L-aspartate. Reaction R00480 (BSY18_2218), as in step 1 of module M00016.
Step 2: 4-Phospho-L-aspartate <=> L-Aspartate 4-semialdehyde. Reaction R02291 (asd), as in step 2 of module M00016.
Step 3: L-Aspartate 4-semialdehyde <=> L-Homoserine. Reaction R01773 (BSY18_515), as in step 3 of module M00018. Alternatively: Reaction R01775 (BSY18_515), as in step 3 of module M00018.
Step 4: L-Homoserine <=> O-Succinyl-L-homoserine. Succinyl-CoA + L-Homoserine <=> CoA + O-Succinyl-L-homoserine (R01777, EC 2.3.1.46). Catalysed by homoserine O-acetyltransferase/O-succinyltransferase: BSY18_1386, metX (BSY18_2798).
Step 5: O-Succinyl-L-homoserine <=> L-Cystathionine. Reaction R03260. No gene is listed for this step.
Step 6: From the product of step 3: L-Homoserine <=> O-Phospho-L-homoserine. Reaction R01771 (thrB), as in step 4 of module M00018.
Step 7: O-Phospho-L-homoserine <=> L-Cystathionine. Reaction R13363. No gene is listed for this step.
Step 8: L-Cystathionine <=> L-Homocysteine. L-Cystathionine + H2O <=> L-Homocysteine + Ammonia + Pyruvate (R01286, EC 4.4.1.13). Catalysed by cysteine-S-conjugate beta-lyase: metC (BSY18_444).
Step 9: L-Homocysteine <=> L-Methionine. 5-Methyltetrahydrofolate + L-Homocysteine <=> Tetrahydrofolate + L-Methionine (R00946, EC 2.1.1.13). Catalysed by 5-methyltetrahydrofolate--homocysteine methyltransferase: BSY18_2367, metH (BSY18_2368). Alternatively: 5-Methyltetrahydropteroyltri-L-glutamate + L-Homocysteine <=> Tetrahydropteroyltri-L-glutamate + L-Methionine (R04405, EC 2.1.1.14). Catalysed by 5-methyltetrahydropteroyltriglutamate--homocysteine methyltransferase: BSY18_3251, BSY18_599.

Heme biosynthesis, plants and bacteria, glutamate => heme (module M00121, partly present)
Step 1: L-Glutamate <=> L-Glutamyl-tRNA(Glu). tRNA(Glu) + L-Glutamate + ATP <=> L-Glutamyl-tRNA(Glu) + Diphosphate + AMP (R05578, EC 6.1.1.17). Catalysed by glutamyl-tRNA synthetase: gltX (BSY18_1405), gltX (BSY18_2780).
Step 2: L-Glutamyl-tRNA(Glu) <=> (S)-4-Amino-5-oxopentanoate. Reaction R04109. No gene is listed for this step.
Step 3: (S)-4-Amino-5-oxopentanoate <=> 5-Aminolevulinate. Reaction R02272. No gene is listed for this step.
Step 4: 5-Aminolevulinate <=> Porphobilinogen. 2 5-Aminolevulinate <=> Porphobilinogen + 2 H2O (R00036, EC 4.2.1.24). Catalysed by porphobilinogen synthase: BSY18_1645.
Step 5: Porphobilinogen <=> Hydroxymethylbilane. 4 Porphobilinogen + H2O <=> Hydroxymethylbilane + 4 Ammonia (R00084, EC 2.5.1.61). Catalysed by hydroxymethylbilane synthase: hemC (BSY18_3036).
Step 6: Hydroxymethylbilane <=> Uroporphyrinogen III. Hydroxymethylbilane <=> Uroporphyrinogen III + H2O (R03165, EC 4.2.1.75). Catalysed by uroporphyrinogen-III synthase: BSY18_3037.
Step 7: Uroporphyrinogen III <=> Coproporphyrinogen III. Uroporphyrinogen III <=> Coproporphyrinogen III + 4 CO2 (R03197, EC 4.1.1.37). Catalysed by uroporphyrinogen decarboxylase: hemE (BSY18_2988).
Step 8: Coproporphyrinogen III <=> Protoporphyrinogen IX. Coproporphyrinogen III + Oxygen <=> Protoporphyrinogen IX + 2 CO2 + 2 H2O (R03220, EC 1.3.3.3). Catalysed by coproporphyrinogen III oxidase: BSY18_2801. Alternatively: Coproporphyrinogen III + 2 S-Adenosyl-L-methionine <=> Protoporphyrinogen IX + 2 CO2 + 2 L-Methionine + 2 5'-Deoxyadenosine (R06895, EC 1.3.98.3). Catalysed by oxygen-independent coproporphyrinogen III oxidase: hemN (BSY18_2242).
Step 9: Protoporphyrinogen IX <=> Protoporphyrin. Protoporphyrinogen IX + 3 Acceptor <=> Protoporphyrin + 3 Reduced acceptor (R12605, EC 1.3.99.-). Catalysed by protoporphyrinogen IX oxidase: BSY18_2531, BSY18_2987.
Step 10: Protoporphyrin <=> Heme. Protoporphyrin + Fe2+ <=> Heme + 2 H+ (R00310, EC 4.98.1.1). Catalysed by protoporphyrin/coproporphyrin ferrochelatase: hemH (BSY18_3028).

Cobalamin biosynthesis, cobyrinate a,c-diamide => cobalamin (module M00122, partly present)
Step 1: Cob(II)yrinate a,c diamide <=> Adenosyl cobyrinate a,c diamide. 2 ATP + 2 Cob(II)yrinate a,c diamide + [Reduced NADPH---hemoprotein reductase] <=> 2 Triphosphate + 2 Adenosyl cobyrinate a,c diamide + [Oxidized NADPH---hemoprotein reductase] (R12184, EC 2.5.1.17). Catalysed by cob(I)alamin adenosyltransferase: BSY18_3727; cob(I)alamin adenosyltransferase: cobO (BSY18_2555).
Step 2: Adenosyl cobyrinate a,c diamide <=> Adenosyl cobyrinate hexaamide. Adenosyl cobyrinate a,c diamide + 4 L-Glutamine + 4 ATP + 4 H2O <=> Adenosyl cobyrinate hexaamide + 4 L-Glutamate + 4 Orthophosphate + 4 ADP (R05225, EC 6.3.5.10). Catalysed by adenosylcobyric acid synthase: cobQ (BSY18_2560).
Step 3: Adenosyl cobyrinate hexaamide <=> Adenosyl cobinamide. ATP + Adenosyl cobyrinate hexaamide + (R)-1-Aminopropan-2-ol <=> ADP + Orthophosphate + Adenosyl cobinamide (R07302, EC 6.3.1.10). Catalysed by cobalamin biosynthesis protein CobC: BSY18_2554; adenosylcobinamide-phosphate synthase: cobD (BSY18_2559).
Step 4: Adenosyl cobinamide <=> Adenosyl cobinamide phosphate. Adenosyl cobinamide + ATP <=> Adenosyl cobinamide phosphate + ADP (R05221, EC 2.7.1.156). Catalysed by adenosylcobinamide kinase / adenosylcobinamide-phosphate guanylyltransferase: BSY18_2552. Alternatively: Adenosyl cobinamide + GTP <=> Adenosyl cobinamide phosphate + GDP (R06558, EC 2.7.1.156). Catalysed by adenosylcobinamide kinase / adenosylcobinamide-phosphate guanylyltransferase: BSY18_2552.
* Alternative to steps 3-4: Adenosyl cobyrinate hexaamide <=> Adenosyl cobinamide phosphate. Adenosyl cobyrinate hexaamide + D-1-Aminopropan-2-ol O-phosphate + ATP <=> Adenosyl cobinamide phosphate + ADP + Orthophosphate (R06529, EC 6.3.1.10). Catalysed by cobalamin biosynthesis protein CobC: BSY18_2554; adenosylcobinamide-phosphate synthase: cobD.
Step 5: Adenosyl cobinamide phosphate <=> Adenosine-GDP-cobinamide. Adenosyl cobinamide phosphate + GTP <=> Adenosine-GDP-cobinamide + Diphosphate (R05222, EC 2.7.7.62). Catalysed by adenosylcobinamide kinase / adenosylcobinamide-phosphate guanylyltransferase: BSY18_2552.
Step 6: New starting compound: Dimethylbenzimidazole <=> N1-(5-Phospho-alpha-D-ribosyl)-5,6-dimethylbenzimidazole. Nicotinate D-ribonucleotide + Dimethylbenzimidazole <=> Nicotinate + N1-(5-Phospho-alpha-D-ribosyl)-5,6-dimethylbenzimidazole + H+ (R04148, EC 2.4.2.21). Catalysed by nicotinate-nucleotide--dimethylbenzimidazole phosphoribosyltransferase: cobT (BSY18_2562).
Step 7: N1-(5-Phospho-alpha-D-ribosyl)-5,6-dimethylbenzimidazole <=> alpha-Ribazole. Reaction R04594. No gene is listed for this step.
Step 8: Adenosine-GDP-cobinamide + alpha-Ribazole <=> Cobamide coenzyme. Cobamide coenzyme + GMP <=> Adenosine-GDP-cobinamide + alpha-Ribazole (R05223, EC 2.7.8.26). Catalysed by adenosylcobinamide-GDP ribazoletransferase: BSY18_2563.

Riboflavin biosynthesis, plants and bacteria, GTP => riboflavin/FMN/FAD (module M00125, partly present)
Step 1: GTP <=> 2,5-Diamino-6-(5-phospho-D-ribosylamino)pyrimidin-4(3H)-one. GTP + 4 H2O <=> Formate + 2,5-Diamino-6-(5-phospho-D-ribosylamino)pyrimidin-4(3H)-one + 2 Orthophosphate (R00425, EC 3.5.4.25). Catalysed by GTP cyclohydrolase II: ribA (BSY18_3172); 3,4-dihydroxy 2-butanone 4-phosphate synthase / GTP cyclohydrolase II: ribB (BSY18_3210).
Step 2: 2,5-Diamino-6-(5-phospho-D-ribosylamino)pyrimidin-4(3H)-one <=> 5-Amino-6-(5'-phosphoribosylamino)uracil. 2,5-Diamino-6-(5-phospho-D-ribosylamino)pyrimidin-4(3H)-one + H2O <=> 5-Amino-6-(5'-phosphoribosylamino)uracil + Ammonia (R03459, EC 3.5.4.26). Catalysed by diaminohydroxyphosphoribosylaminopyrimidine deaminase / 5-amino-6-(5-phosphoribosylamino)uracil reductase: ribD (BSY18_3212).
Step 3: 5-Amino-6-(5'-phosphoribosylamino)uracil <=> 5-Amino-6-(5'-phospho-D-ribitylamino)uracil. 5-Amino-6-(5'-phospho-D-ribitylamino)uracil + NADP+ <=> 5-Amino-6-(5'-phosphoribosylamino)uracil + NADPH + H+ (R03458, EC 1.1.1.193). Catalysed by diaminohydroxyphosphoribosylaminopyrimidine deaminase / 5-amino-6-(5-phosphoribosylamino)uracil reductase: ribD.
Step 4: 5-Amino-6-(5'-phospho-D-ribitylamino)uracil <=> 5-Amino-6-(1-D-ribitylamino)uracil. Reaction R07280. No gene is listed for this step.
Step 5: New starting compound: D-Ribulose 5-phosphate <=> L-3,4-Dihydroxybutan-2-one 4-phosphate. D-Ribulose 5-phosphate <=> L-3,4-Dihydroxybutan-2-one 4-phosphate + Formate (R07281, EC 4.1.99.12). Catalysed by 3,4-dihydroxy 2-butanone 4-phosphate synthase: BSY18_3698; 3,4-dihydroxy 2-butanone 4-phosphate synthase / GTP cyclohydrolase II: ribB.
Step 6: 5-Amino-6-(1-D-ribitylamino)uracil + L-3,4-Dihydroxybutan-2-one 4-phosphate <=> 6,7-Dimethyl-8-(D-ribityl)lumazine. 5-Amino-6-(1-D-ribitylamino)uracil + L-3,4-Dihydroxybutan-2-one 4-phosphate <=> 6,7-Dimethyl-8-(D-ribityl)lumazine + 2 H2O + Orthophosphate (R04457, EC 2.5.1.78). Catalysed by 6,7-dimethyl-8-ribityllumazine synthase: ribH (BSY18_3226).
Step 7: 6,7-Dimethyl-8-(D-ribityl)lumazine <=> Riboflavin. 2 6,7-Dimethyl-8-(D-ribityl)lumazine <=> Riboflavin + 5-Amino-6-(1-D-ribitylamino)uracil (R00066, EC 2.5.1.9). Catalysed by riboflavin synthase: ribE (BSY18_3211).
Step 8: Riboflavin <=> FMN. ATP + Riboflavin <=> ADP + FMN (R00549, EC 2.7.1.26). Catalysed by riboflavin kinase / FMN adenylyltransferase: ribF (BSY18_1393).
Step 9: FMN <=> FAD. ATP + FMN <=> Diphosphate + FAD (R00161, EC 2.7.7.2). Catalysed by riboflavin kinase / FMN adenylyltransferase: ribF.

Leucine degradation, leucine => acetoacetate + acetyl-CoA (module M00036, partly present)
Step 1: L-Leucine <=> 4-Methyl-2-oxopentanoate. L-Leucine + 2-Oxoglutarate <=> 4-Methyl-2-oxopentanoate + L-Glutamate (R01090, EC 2.6.1.42). Catalysed by branched-chain amino acid aminotransferase: ilvE.
Step 2: 4-Methyl-2-oxopentanoate + Enzyme N6-(lipoyl)lysine => [Dihydrolipoyllysine-residue (2-methylpropanoyl)transferase] S-(3-methylbutanoyl)dihydrolipoyllysine. 4-Methyl-2-oxopentanoate + Thiamin diphosphate <=> 3-Methyl-1-hydroxybutyl-ThPP + CO2 (R07601, EC 1.2.4.4). Catalysed by 2-oxoisovalerate dehydrogenase E1 component subunit alpha: BSY18_845; 2-oxoisovalerate dehydrogenase E1 component subunit beta: BSY18_846. Then: 3-Methyl-1-hydroxybutyl-ThPP + Enzyme N6-(lipoyl)lysine <=> [Dihydrolipoyllysine-residue (2-methylpropanoyl)transferase] S-(3-methylbutanoyl)dihydrolipoyllysine + Thiamin diphosphate (R07602, EC 1.2.4.4). Catalysed by 2-oxoisovalerate dehydrogenase E1 component subunit alpha: BSY18_845; 2-oxoisovalerate dehydrogenase E1 component subunit beta: BSY18_846.
Step 3: [Dihydrolipoyllysine-residue (2-methylpropanoyl)transferase] S-(3-methylbutanoyl)dihydrolipoyllysine <=> 3-Methylbutanoyl-CoA + Enzyme N6-(dihydrolipoyl)lysine. 3-Methylbutanoyl-CoA + Enzyme N6-(dihydrolipoyl)lysine <=> CoA + [Dihydrolipoyllysine-residue (2-methylpropanoyl)transferase] S-(3-methylbutanoyl)dihydrolipoyllysine (R04097, EC 2.3.1.168). Catalysed by 2-oxoisovalerate dehydrogenase E2 component (dihydrolipoyl transacylase): BSY18_847.
Step 4: Enzyme N6-(dihydrolipoyl)lysine <=> Enzyme N6-(lipoyl)lysine. Reaction R07618 (lpdA, BSY18_148), as in step 6 of module M00009.
Step 5: From the product of step 3: 3-Methylbutanoyl-CoA <=> 3-Methylcrotonyl-CoA. 3-Methylbutanoyl-CoA + FAD <=> 3-Methylcrotonyl-CoA + FADH2 (R04095, EC 1.3.8.4, 1.3.8.7). Catalysed by acyl-CoA dehydrogenase: BSY18_1114, BSY18_2474, BSY18_2484, BSY18_2651, BSY18_2862, BSY18_3414, BSY18_3549, BSY18_3600, BSY18_3864, BSY18_739; isovaleryl-CoA dehydrogenase: BSY18_1584.
Step 6: 3-Methylcrotonyl-CoA <=> 3-Methylglutaconyl-CoA. ATP + 3-Methylcrotonyl-CoA + HCO3- <=> ADP + Orthophosphate + 3-Methylglutaconyl-CoA (R04138, EC 6.4.1.4). Catalysed by 3-methylcrotonyl-CoA carboxylase alpha subunit: BSY18_1581; 3-methylcrotonyl-CoA carboxylase beta subunit: BSY18_1583.
Step 7: 3-Methylglutaconyl-CoA <=> (S)-3-Hydroxy-3-methylglutaryl-CoA. Reaction R02085. No gene is listed for this step.
Step 8: (S)-3-Hydroxy-3-methylglutaryl-CoA <=> Acetoacetate. (S)-3-Hydroxy-3-methylglutaryl-CoA <=> Acetyl-CoA + Acetoacetate (R01360, EC 4.1.3.4). Catalysed by hydroxymethylglutaryl-CoA lyase: BSY18_2247, BSY18_3117.

C5 isoprenoid biosynthesis, non-mevalonate pathway (module M00096, partly present)
Step 1: D-Glyceraldehyde 3-phosphate + Pyruvate <=> 1-Deoxy-D-xylulose 5-phosphate. Pyruvate + D-Glyceraldehyde 3-phosphate <=> 1-Deoxy-D-xylulose 5-phosphate + CO2 (R05636, EC 2.2.1.7). Catalysed by 1-deoxy-D-xylulose-5-phosphate synthase: dxs (BSY18_1397).
Step 2: 1-Deoxy-D-xylulose 5-phosphate <=> 2-C-Methyl-D-erythritol 4-phosphate. 2-C-Methyl-D-erythritol 4-phosphate + NADP+ <=> 1-Deoxy-D-xylulose 5-phosphate + NADPH + H+ (R05688, EC 1.1.1.267). Catalysed by 1-deoxy-D-xylulose-5-phosphate reductoisomerase: dxr (BSY18_1425).
Step 3: 2-C-Methyl-D-erythritol 4-phosphate <=> 4-(Cytidine 5'-diphospho)-2-C-methyl-D-erythritol. 2-C-Methyl-D-erythritol 4-phosphate + CTP <=> 4-(Cytidine 5'-diphospho)-2-C-methyl-D-erythritol + Diphosphate (R05633, EC 2.7.7.60). Catalysed by 2-C-methyl-D-erythritol 4-phosphate cytidylyltransferase / 2-C-methyl-D-erythritol 2,4-cyclodiphosphate synthase: ispD (BSY18_1078).
Step 4: 4-(Cytidine 5'-diphospho)-2-C-methyl-D-erythritol <=> 2-Phospho-4-(cytidine 5'-diphospho)-2-C-methyl-D-erythritol. 4-(Cytidine 5'-diphospho)-2-C-methyl-D-erythritol + ATP <=> 2-Phospho-4-(cytidine 5'-diphospho)-2-C-methyl-D-erythritol + ADP (R05634, EC 2.7.1.148). Catalysed by 4-diphosphocytidyl-2-C-methyl-D-erythritol kinase: ispE (BSY18_973).
Step 5: 2-Phospho-4-(cytidine 5'-diphospho)-2-C-methyl-D-erythritol <=> 2-C-Methyl-D-erythritol 2,4-cyclodiphosphate. 2-Phospho-4-(cytidine 5'-diphospho)-2-C-methyl-D-erythritol <=> 2-C-Methyl-D-erythritol 2,4-cyclodiphosphate + CMP (R05637, EC 4.6.1.12). Catalysed by 2-C-methyl-D-erythritol 4-phosphate cytidylyltransferase / 2-C-methyl-D-erythritol 2,4-cyclodiphosphate synthase: ispD.
Step 6: 2-C-Methyl-D-erythritol 2,4-cyclodiphosphate <=> 1-Hydroxy-2-methyl-2-butenyl 4-diphosphate. 2-C-Methyl-D-erythritol 2,4-cyclodiphosphate + 2 Reduced ferredoxin <=> 1-Hydroxy-2-methyl-2-butenyl 4-diphosphate + H2O + 2 Oxidized ferredoxin (R08689, EC 1.17.7.1). Catalysed by (E)-4-hydroxy-3-methylbut-2-enyl-diphosphate synthase: ispG (BSY18_3731). Alternatively: 1-Hydroxy-2-methyl-2-butenyl 4-diphosphate + H2O + Oxidized flavodoxin <=> 2-C-Methyl-D-erythritol 2,4-cyclodiphosphate + Reduced flavodoxin (R10859, EC 1.17.7.3). Catalysed by (E)-4-hydroxy-3-methylbut-2-enyl-diphosphate synthase: ispG.
Step 7: 1-Hydroxy-2-methyl-2-butenyl 4-diphosphate <=> Isopentenyl diphosphate. 1-Hydroxy-2-methyl-2-butenyl 4-diphosphate + 2 Reduced ferredoxin + 2 H+ <=> Isopentenyl diphosphate + 2 Oxidized ferredoxin + H2O (R05884, EC 1.17.7.4). Catalysed by 4-hydroxy-3-methylbut-2-en-1-yl diphosphate reductase: ispH (BSY18_2118).
Step 8: Isopentenyl diphosphate <=> Dimethylallyl diphosphate. Reaction R01123. No gene is listed for this step.

Benzoate degradation, benzoate => catechol / methylbenzoate => methylcatechol (module M00551, partly present)
Step 1: Benzoate <=> (1R,6S)-1,6-Dihydroxycyclohexa-2,4-diene-1-carboxylate. Benzoate + NADH + H+ + Oxygen <=> (1R,6S)-1,6-Dihydroxycyclohexa-2,4-diene-1-carboxylate + NAD+ (R05621, EC 1.14.12.10). Catalysed by benzoate/toluate 1,2-dioxygenase subunit alpha: BSY18_3476, BSY18_3983; benzoate/toluate 1,2-dioxygenase subunit beta: BSY18_3478, benB (BSY18_3982).
Step 2: (1R,6S)-1,6-Dihydroxycyclohexa-2,4-diene-1-carboxylate <=> Catechol. (1R,6S)-1,6-Dihydroxycyclohexa-2,4-diene-1-carboxylate + NAD+ <=> Catechol + NADH + CO2 + H+ (R00813, EC 1.3.1.25). Catalysed by dihydroxycyclohexadiene carboxylate dehydrogenase: BSY18_3981.
Step 3: New starting compound: Toluate <=> cis-1,2-Dihydroxy-4-methylcyclohexa-3,5-diene-1-carboxylate. Toluate + Oxygen + NADH + H+ <=> cis-1,2-Dihydroxy-4-methylcyclohexa-3,5-diene-1-carboxylate + NAD+ (R05290, EC 1.14.12.-). Catalysed by benzoate/toluate 1,2-dioxygenase subunit alpha: BSY18_3476, BSY18_3983; benzoate/toluate 1,2-dioxygenase subunit beta: BSY18_3478, benB.
Step 4: cis-1,2-Dihydroxy-4-methylcyclohexa-3,5-diene-1-carboxylate <=> 4-Methylcatechol. cis-1,2-Dihydroxy-4-methylcyclohexa-3,5-diene-1-carboxylate + NAD+ <=> 4-Methylcatechol + CO2 + NADH + H+ (R05292, EC 1.3.1.67). Catalysed by dihydroxycyclohexadiene carboxylate dehydrogenase: BSY18_3981.
Step 5: New starting compound: o-Toluate <=> 1,2-Dihydroxy-6-methylcyclohexa-3,5-dienecarboxylate. o-Toluate + Oxygen + NADH + H+ <=> 1,2-Dihydroxy-6-methylcyclohexa-3,5-dienecarboxylate + NAD+ (R05428, EC 1.14.12.-). Catalysed by benzoate/toluate 1,2-dioxygenase subunit alpha: BSY18_3476, BSY18_3983; benzoate/toluate 1,2-dioxygenase subunit beta: BSY18_3478, benB.
Step 6: 1,2-Dihydroxy-6-methylcyclohexa-3,5-dienecarboxylate <=> 2,3-Dihydroxytoluene. 1,2-Dihydroxy-6-methylcyclohexa-3,5-dienecarboxylate + NAD+ <=> 2,3-Dihydroxytoluene + NADH + CO2 + H+ (R05314, EC 1.3.1.68). Catalysed by dihydroxycyclohexadiene carboxylate dehydrogenase: BSY18_3981.
Step 7: New starting compound: m-Methylbenzoate <=> 1,6-Dihydroxy-5-methylcyclohexa-2,4-dienecarboxylate. m-Methylbenzoate + NADH + Oxygen + H+ <=> 1,6-Dihydroxy-5-methylcyclohexa-2,4-dienecarboxylate + NAD+ (R05665, EC 1.14.12.-). Catalysed by benzoate/toluate 1,2-dioxygenase subunit alpha: BSY18_3476, BSY18_3983; benzoate/toluate 1,2-dioxygenase subunit beta: BSY18_3478, benB.
Step 8: 1,6-Dihydroxy-5-methylcyclohexa-2,4-dienecarboxylate <=> 2,3-Dihydroxytoluene. 1,6-Dihydroxy-5-methylcyclohexa-2,4-dienecarboxylate + NAD+ <=> 2,3-Dihydroxytoluene + CO2 + NADH + H+ (R05309, EC 1.3.1.-). Catalysed by dihydroxycyclohexadiene carboxylate dehydrogenase: BSY18_3981.

Pimeloyl-ACP biosynthesis, BioC-BioH pathway, malonyl-ACP => pimeloyl-ACP (module M00572, partly present)
Step 1: Malonyl-[acyl-carrier protein] <=> Malonyl-[acp] methyl ester. Reaction R09543. No gene is listed for this step.
Step 2: Malonyl-[acp] methyl ester <=> 3-Ketoglutaryl-[acp] methyl ester. Malonyl-[acp] methyl ester + Malonyl-[acyl-carrier protein] <=> 3-Ketoglutaryl-[acp] methyl ester + CO2 + Acyl-carrier protein (R10115, EC 2.3.1.179). Catalysed by 3-oxoacyl-[acyl-carrier-protein] synthase II: fabF.
Step 3: 3-Ketoglutaryl-[acp] methyl ester <=> 3-Hydroxyglutaryl-[acp] methyl ester. 3-Ketoglutaryl-[acp] methyl ester + NADPH + H+ <=> 3-Hydroxyglutaryl-[acp] methyl ester + NADP+ (R10116, EC 1.1.1.100). Catalysed by 3-oxoacyl-[acyl-carrier protein] reductase: BSY18_1689, BSY18_2051, BSY18_2509, pldh-t, fabG.
Step 4: 3-Hydroxyglutaryl-[acp] methyl ester <=> Enoylglutaryl-[acp] methyl ester. 3-Hydroxyglutaryl-[acp] methyl ester <=> Enoylglutaryl-[acp] methyl ester + H2O (R10117, EC 4.2.1.59). Catalysed by 3-hydroxyacyl-[acyl-carrier-protein] dehydratase: fabZ.
Step 5: Enoylglutaryl-[acp] methyl ester <=> Glutaryl-[acp] methyl ester. Enoylglutaryl-[acp] methyl ester + NADPH + H+ <=> Glutaryl-[acp] methyl ester + NADP+ (R10118, EC 1.3.1.10). Catalysed by enoyl-[acyl-carrier protein] reductase I: BSY18_370.
Step 6: Glutaryl-[acp] methyl ester <=> 3-Ketopimeloyl-[acp] methyl ester. Glutaryl-[acp] methyl ester + Malonyl-[acyl-carrier protein] <=> 3-Ketopimeloyl-[acp] methyl ester + CO2 + Acyl-carrier protein (R10119, EC 2.3.1.179). Catalysed by 3-oxoacyl-[acyl-carrier-protein] synthase II: fabF.
Step 7: 3-Ketopimeloyl-[acp] methyl ester <=> 3-Hydroxypimeloyl-[acp] methyl ester. 3-Ketopimeloyl-[acp] methyl ester + NADPH + H+ <=> 3-Hydroxypimeloyl-[acp] methyl ester + NADP+ (R10120, EC 1.1.1.100). Catalysed by 3-oxoacyl-[acyl-carrier protein] reductase: BSY18_1689, BSY18_2051, BSY18_2509, pldh-t, fabG.
Step 8: 3-Hydroxypimeloyl-[acp] methyl ester <=> Enoylpimeloyl-[acp] methyl ester. 3-Hydroxypimeloyl-[acp] methyl ester <=> Enoylpimeloyl-[acp] methyl ester + H2O (R10121, EC 4.2.1.59). Catalysed by 3-hydroxyacyl-[acyl-carrier-protein] dehydratase: fabZ.
Step 9: Enoylpimeloyl-[acp] methyl ester <=> Pimeloyl-[acyl-carrier protein] methyl ester. Enoylpimeloyl-[acp] methyl ester + NADPH + H+ <=> Pimeloyl-[acyl-carrier protein] methyl ester + NADP+ (R10122, EC 1.3.1.10). Catalysed by enoyl-[acyl-carrier protein] reductase I: BSY18_370.
Step 10: Pimeloyl-[acyl-carrier protein] methyl ester <=> Pimeloyl-[acyl-carrier protein]. Reaction R09725. No gene is listed for this step.

Ethylmalonyl pathway (module M00373, partly present)
Step 1: Acetyl-CoA <=> Acetoacetyl-CoA. Reaction R00238 (BSY18_1014, BSY18_1183, BSY18_1521, BSY18_1650, BSY18_2327, BSY18_2426, BSY18_3597, BSY18_820, BSY18_915), as in step 28 of module M00087.
Step 2: Acetoacetyl-CoA <=> (R)-3-Hydroxybutanoyl-CoA. (R)-3-Hydroxybutanoyl-CoA + NADP+ <=> Acetoacetyl-CoA + NADPH + H+ (R01977, EC 1.1.1.36). Catalysed by acetoacetyl-CoA reductase: phbB (BSY18_3022).
Step 3: (R)-3-Hydroxybutanoyl-CoA <=> Crotonoyl-CoA. Reaction R03027. No gene is listed for this step.
Step 4: Crotonoyl-CoA <=> (2S)-Ethylmalonyl-CoA. Reaction R09291. No gene is listed for this step.
Step 5: (2S)-Ethylmalonyl-CoA <=> (2R)-Ethylmalonyl-CoA (R09979, EC 5.1.99.1). Catalysed by methylmalonyl-CoA/ethylmalonyl-CoA epimerase: mce, BSY18_2487.
Step 6: (2R)-Ethylmalonyl-CoA <=> (2S)-Methylsuccinyl-CoA. Reaction R09292. No gene is listed for this step.
Step 7: (2S)-Methylsuccinyl-CoA <=> 2-Methylfumaryl-CoA. (2S)-Methylsuccinyl-CoA + Electron-transferring flavoprotein <=> 2-Methylfumaryl-CoA + Reduced electron-transferring flavoprotein (R09293, EC 1.3.8.12). Catalysed by (2S)-methylsuccinyl-CoA dehydrogenase: BSY18_3598.
Step 8: 2-Methylfumaryl-CoA <=> L-erythro-3-Methylmalyl-CoA. Reaction R05076. No gene is listed for this step.
Step 9: L-erythro-3-Methylmalyl-CoA <=> Propanoyl-CoA + Glyoxylate. Reaction R00934. No gene is listed for this step.
Step 10: Glyoxylate <=> L-Malyl-CoA. Reaction R00473. No gene is listed for this step.
Step 11: L-Malyl-CoA <=> (S)-Malate. Reaction R10612. No gene is listed for this step.
Step 12: From the product of step 9: Propanoyl-CoA <=> (S)-Methylmalonyl-CoA. Reaction R01859 (BSY18_1011, BSY18_1005), as in step 1 of module M00741.
Step 13: (S)-Methylmalonyl-CoA <=> (R)-Methylmalonyl-CoA. Reaction R02765 (mce, BSY18_2487), as in step 2 of module M00741.
Step 14: (R)-Methylmalonyl-CoA <=> Succinyl-CoA. Reaction R00833 (BSY18_1008), as in step 3 of module M00741.

PreQ1 biosynthesis, GTP => 7-Aminomethyl-7-deazaguanine (module M00988, partly present)
Step 1: GTP <=> Formamidopyrimidine nucleoside triphosphate. Reaction R00428 (folE), as in step 1 of module M00126.
Step 2: Formamidopyrimidine nucleoside triphosphate <=> 2,5-Diaminopyrimidine nucleoside triphosphate. Reaction R05046 (folE), as in step 2 of module M00126.
Step 3: 2,5-Diaminopyrimidine nucleoside triphosphate <=> 2,5-Diamino-6-(5'-triphosphoryl-3',4'-trihydroxy-2'-oxopentyl)-amino-4-oxopyrimidine. Reaction R05048 (folE), as in step 3 of module M00126.
Step 4: 2,5-Diamino-6-(5'-triphosphoryl-3',4'-trihydroxy-2'-oxopentyl)-amino-4-oxopyrimidine <=> 7,8-Dihydroneopterin 3'-triphosphate. Reaction R04639 (folE), as in step 4 of module M00126.
Step 5: 7,8-Dihydroneopterin 3'-triphosphate <=> 6-Carboxy-5,6,7,8-tetrahydropterin. Reaction R09959. No gene is listed for this step.
Step 6: 6-Carboxy-5,6,7,8-tetrahydropterin <=> 7-Carboxy-7-carbaguanine. 6-Carboxy-5,6,7,8-tetrahydropterin <=> 7-Carboxy-7-carbaguanine + Ammonia (R10002, EC 4.3.99.3). Catalysed by 7-carboxy-7-deazaguanine synthase: BSY18_3332.
